Path2Models BMID000000142328: Glycerolipid metabolism
Organism: Neisseria meningitidis serogroup B (strain alpha710)
5 reactions and 6 genes.
The model assigns no subsystems; reactions are grouped by the KEGG pathway of their KEGG reaction, so a group may be only a fragment of its pathway. Arrows are two-way because the pipeline did not curate directions.

1. ATP:(R)-glycerate 3-phosphotransferase, EC 2.7.1.31
   H(+) + 3-phospho-D-glycerate + ADP <=> D-glycerate + ATP  (intracellular)
   Genes: NMBB_1390

2. acyl-CoA:1-acyl-sn-glycerol-3-phosphate 2-O-acyltransferase, EC 2.3.1.51
   a 1,2-diacylglycerol-3-phosphate + CoA <=> 1-acyl-sn-glycerol 3-phosphate + acyl-CoA  (intracellular)
   Genes: NMBB_1424 or NMBB_2330

3. acyl-CoA:sn-glycerol-3-phosphate 1-O-acyltransferase, EC 2.3.1.15
   CoA + 1-acyl-sn-glycerol 3-phosphate <=> acyl-CoA + sn-glycerol 3-phosphate(2-)  (intracellular)
   Genes: NMBB_1191 or NMBB_2180

4. ATP:1,2-diacylglycerol 3-phosphotransferase, EC 2.7.1.107
   H(+) + a 1,2-diacylglycerol-3-phosphate + ADP <=> ATP + 1,2-diacyl-sn-glycerol  (intracellular)
   Genes: NMBB_1782

5. 1,2-diacyl-sn-glycerol 3-phosphate phosphohydrolase, EC 3.1.3.4, 3.1.3.81
   1,2-diacyl-sn-glycerol + phosphate <=> a 1,2-diacylglycerol-3-phosphate + H2O  (intracellular)
   Genes: NMBB_1782